eciSM966 (ecModels, model): Fructose and mannose metabolism
Organism: an organism that the file does not name
24 reactions and 13 genes.

1. ATP:D-mannose 6-phosphotransferase (No1)
   ATP + D-mannose + H+ + 4.9781e-06 prot_W0TF55 => ADP + D-mannose 6-phosphate  (cytoplasm)
   Genes: HXK1

2. D-Mannose 6-phosphate 1,6-phosphomutase (No1)
   D-mannose 6-phosphate + 2.775e-05 prot_W0TE22 => D-mannose 1-phosphate  (cytoplasm)
   Genes: SEC53

3. GTP:alpha-D-mannose-1-phosphate guanylyltransferase (No1)
   D-mannose 1-phosphate + GTP + 1.418e-06 prot_W0TF02 => diphosphate + GDP-alpha-D-mannose + 2 H+  (cytoplasm)
   Genes: MPG1

4. GDP-alpha-D-mannose[c]<=>GDP[c]+mannan[c]
   GDP-alpha-D-mannose => GDP + H+ + mannan  (cytoplasm)
   Genes: ANP1 or VAN1

5. GDP-alpha-D-mannose[c]<=>GDP[c]+mannan[c] (reversible)
   GDP + H+ + mannan => GDP-alpha-D-mannose  (cytoplasm)
   Genes: ANP1 or VAN1

6. D-Mannose 6-phosphate 1,6-phosphomutase (reversible) (No1)
   D-mannose 1-phosphate + 6.3131e-05 prot_W0TE22 => D-mannose 6-phosphate  (cytoplasm)
   Genes: SEC53

7. D-mannose-6-phosphate aldose-ketose-isomerase (No1)
   D-mannose 6-phosphate + 1.3889e-05 prot_W0TDA2 => beta-D-fructose 6-phosphate + 2 H+  (cytoplasm)
   Genes: PMI40

8. ATP:D-fructose-6-phosphate 2-phosphotransferase (arm)
   ATP + beta-D-fructose 6-phosphate => pmet_r_0089  (cytoplasm)
   Genes: KLMA_50193 or PFK26 or PFK27

9. ATP:D-fructose-6-phosphate 2-phosphotransferase (No1)
   0.00062143 prot_W0TB58 + pmet_r_0089 => ADP + beta-D-fructose 2,6-bisphosphate + H+  (cytoplasm)
   Genes: KLMA_50193

10. D-Fructose-2,6-bisphosphate 2-phosphohydrolase (arm)
   beta-D-fructose 2,6-bisphosphate + H2O => pmet_r_0088  (cytoplasm)
   Genes: FBP26 or KLMA_50193

11. D-Fructose-2,6-bisphosphate 2-phosphohydrolase (No1)
   pmet_r_0088 + 0.0027778 prot_W0TBA6 => beta-D-fructose 6-phosphate + phosphate  (cytoplasm)
   Genes: FBP26

12. D-mannose-6-phosphate aldose-ketose-isomerase (reversible) (No1)
   beta-D-fructose 6-phosphate + 2 H+ + 1.7147e-06 prot_W0TDA2 => D-mannose 6-phosphate  (cytoplasm)
   Genes: PMI40

13. D-Fructose-2,6-bisphosphate 2-phosphohydrolase (No2)
   pmet_r_0088 + 0.00062143 prot_W0TB58 => beta-D-fructose 6-phosphate + phosphate  (cytoplasm)
   Genes: KLMA_50193

14. ATP:D-fructose-6-phosphate 2-phosphotransferase (No2)
   pmet_r_0089 + 0.00062143 prot_W0TJY0 => ADP + beta-D-fructose 2,6-bisphosphate + H+  (cytoplasm)
   Genes: PFK26

15. ATP:D-fructose-6-phosphate 2-phosphotransferase (No3)
   pmet_r_0089 + 0.00062143 prot_W0TED9 => ADP + beta-D-fructose 2,6-bisphosphate + H+  (cytoplasm)
   Genes: PFK27

16. D-Glucitol:NAD+ 2-oxidoreductase, EC 1.1.1.14, 1.1.1.15
   D-glucitol + NAD => D-fructose + H+ + NADH  (cytoplasm)
   Genes: XYL2

17. D-Glucitol:NAD+ 2-oxidoreductase (reversible), EC 1.1.1.14, 1.1.1.15
   D-fructose + H+ + NADH => D-glucitol + NAD  (cytoplasm)
   Genes: XYL2

18. D-Mannitol:NAD+ 2-oxidoreductase (reversible), EC 1.1.1.11, 1.1.1.67
   D-fructose + H+ + NADH => D-mannitol + NAD  (cytoplasm)
   Genes: XYL2

19. D-Mannitol:NAD+ 2-oxidoreductase, EC 1.1.1.11, 1.1.1.67
   D-mannitol + NAD => D-fructose + H+ + NADH  (cytoplasm)
   Genes: XYL2

20. ATP:D-fructose 6-phosphotransferase (No1)
   ATP + D-fructose + 4.9781e-06 prot_W0TF55 => ADP + beta-D-fructose 6-phosphate + H+  (cytoplasm)
   Genes: HXK1

21. L-Fuculose-1-phosphate lactaldehyde-lyase, EC 4.1.2.17
   L-fuculose 1-phosphate => (S)-lactaldehyde + dihydroxyacetone phosphate  (cytoplasm)
   Genes: mug14

22. L-Fuculose-1-phosphate lactaldehyde-lyase (reversible), EC 4.1.2.17
   (S)-lactaldehyde + dihydroxyacetone phosphate => L-fuculose 1-phosphate  (cytoplasm)
   Genes: mug14

23. D-Fructose 1-phosphate D-glyceraldehyde-3-phosphate-lyase (reversible) (No1)
   D-glyceraldehyde + dihydroxyacetone phosphate + 2 H+ + 0.13889 prot_W0T9W3 => D-fructose 1-phosphate  (cytoplasm)
   Genes: FBA1

24. D-Fructose 1-phosphate D-glyceraldehyde-3-phosphate-lyase (No1)
   D-fructose 1-phosphate + 4.5687e-05 prot_W0T9W3 => D-glyceraldehyde + dihydroxyacetone phosphate + 2 H+  (cytoplasm)
   Genes: FBA1

Genes: XYL2, mug14, ANP1, VAN1, FBA1, HXK1, MPG1, SEC53, PMI40, FBP26, KLMA_50193, PFK26, PFK27